One subsystem of KBase model GCF_000204135.1, a genome-scale metabolic model of Chlamydia pecorum E58: 5 reactions and 1 gene.
The model file names no subsystems; reactions are grouped by the subsystem or pathway that their identifiers have in BiGG, VMH, KEGG or MetaCyc, so a group may be only a fragment of its pathway.

- L-Glutamate5-semialdehyde -> H2O + H+ + 1-Pyrroline-5-carboxylate in the cytosol. L-glutamate 5-semialdehyde dehydratase (spontaneous), no gene assigned.
- NADH + 2 H+ + 1-Pyrroline-5-carboxylate -> NAD + L-Proline in the cytosol. L-Proline:NAD+ 5-oxidoreductase (EC 1.5.1.2), no gene assigned.
- L-Arginine + H+ -> CO2 + Agmatine in the cytosol. L-arginine carboxy-lyase (agmatine-forming) (EC 4.1.1.19), encoded by G5S_RS04865.
- L-Glutamate + L-Glutamate5-semialdehyde -> 2-Oxoglutarate + Ornithine in the cytosol. L-Ornithine:2-oxo-acid aminotransferase (EC 2.6.1.13), no gene assigned.
- Ornithine + H+ -> CO2 + Putrescine in the cytosol. L-ornithine carboxy-lyase (putrescine-forming) (EC 4.1.1.17), no gene assigned.

Subsystem: Arginine and proline metabolism